One subsystem of AGORA2 Peptostreptococcus anaerobius DSM 2949, a genome-scale metabolic model of Peptostreptococcus anaerobius DSM 2949, version 2.01: 15 reactions and 14 genes.
Reactions are grouped by the subsystem they have in other AGORA2 strains.

1. L-aspartate oxidase, EC 1.4.3.16
   L-aspartate + H2O + O2 => Hydrogen peroxide + Ammonium + Oxaloacetate  (cytoplasm)
   Genes: g.29656.CDS.1836

2. L-aspartate oxidase, EC 1.4.3.16
   L-aspartate + O2 => Hydrogen peroxide + H+ + Iminoaspartate  (cytoplasm)
   Genes: 1122950.3.1340.peg

3. quinolinate synthase, EC 4.1.99.-
   Dihydroxyacetone phosphate + Iminoaspartate => 2 H2O + phosphate + quinolinate(2-)  (cytoplasm)
   Genes: 1122950.3.1339.peg

4. Nicotinate-Nucleotide Diphosphorylase (Carboxylating), EC 2.4.2.19
   2 H+ + 5-Phospho-alpha-D-ribose 1-diphosphate + quinolinate(2-) => CO2 + Nicotinate D-ribonucleotide + Diphosphate  (cytoplasm)
   Genes: 1122950.3.1341.peg

5. Nicotinate-Nucleotide Adenylyltransferase, EC 2.7.7.1, 2.7.7.18
   ATP + H+ + Nicotinate D-ribonucleotide => Deamino-NAD+ + Diphosphate  (cytoplasm)
   Genes: 1122950.3.900_4.peg

6. NAD synthase (nh3), EC 6.3.1.5, 6.3.5.1
   ATP + Deamino-NAD+ + Ammonium => AMP + H+ + NAD+ + Diphosphate  (cytoplasm)
   Genes: 1122950.3.1863.peg

7. Nicotinate-nucleotide dimethylbenzimidazole phosphoribosyltransferase, EC 2.4.2.21
   5,6-Dimethylbenzimidazole + Nicotinate D-ribonucleotide => N1-(5-Phospho-alpha-D-ribosyl)-5,6-dimethylbenzimidazole + H+ + Nicotinate  (cytoplasm)
   Genes: g.29656.CDS.903

8. NAPRTase, EC 2.4.2.11
   H+ + Nicotinate + 5-Phospho-alpha-D-ribose 1-diphosphate => Nicotinate D-ribonucleotide + Diphosphate  (cytoplasm)
   Genes: g.29656.CDS.256

9. nucleotide phosphatase, EC 2.4.2.1
   H+ + Nicotinate + alpha-D-Ribose 1-phosphate <=> Nicotinate D-ribonucleoside + phosphate  (cytoplasm)
   Genes: g.29656.CDS.1056 or g.29656.CDS.1481

10. L-aspartate oxidase, EC 1.4.3.16
   L-aspartate + FMN => Reduced FMN + H+ + Iminoaspartate  (cytoplasm)
   Genes: 1122950.3.peg.1340

11. NAD Kinase, EC 2.7.1.23
   ATP + NAD+ => ADP + H+ + NADP+  (cytoplasm)
   Genes: g.29656.CDS.1637

12. NAD kinase (dTTP), EC 2.7.1.23
   dTTP + NAD+ => dTDP + H+ + NADP+  (cytoplasm)
   Genes: g.29656.CDS.1637

13. nicotinamide-nucleotide adenylyltransferase, EC 2.7.7.1, 2.7.7.18
   ATP + H+ + NMN => NAD+ + Diphosphate  (cytoplasm)
   Genes: g.29656.CDS.333

14. NMN phosphatase, EC 3.1.3.2
   ADP + H+ + NMN => ATP + N-Ribosylnicotinamide  (cytoplasm)
   Genes: g.29656.CDS.389

15. Purine-Nucleoside Phosphorylase, EC 2.4.2.-, 2.4.2.1
   phosphate + N-Ribosylnicotinamide <=> H+ + Nicotinamide + alpha-D-Ribose 1-phosphate  (cytoplasm)
   Genes: g.29656.CDS.1056 or g.29656.CDS.1481

Genes: g.29656.CDS.1836, 1122950.3.1340.peg, 1122950.3.peg.1340, g.29656.CDS.1637, 1122950.3.1863.peg, g.29656.CDS.256, g.29656.CDS.333, g.29656.CDS.389, 1122950.3.900_4.peg, g.29656.CDS.903, 1122950.3.1341.peg, g.29656.CDS.1056, g.29656.CDS.1481, 1122950.3.1339.peg

Subsystem: NAD metabolism